Lipopolysaccharide Biosynthesis / Recycling in Aggregatibacter aphrophilus NJ8700
Subsystem of Aggregatibacter aphrophilus NJ8700 (cgj-tang/MAMBO_MCMC_run), a genome-scale metabolic model of Aggregatibacter aphrophilus NJ8700. It holds 27 reactions and 20 genes.
The model file names no subsystems; reactions are grouped by the subsystem or pathway that their identifiers have in BiGG, VMH, KEGG or MetaCyc, so a group may be only a fragment of its pathway.

- Dodecanoyl-ACP (n-C12:0ACP) + KDO(2)-lipid IV(A) → acyl carrier protein + KDO(2)-lipid IV(A) with laurate in the cytosol. Endotoxin Synthesis (lauroyl transferase) (EC 2.3.1.-), encoded by g.2675.peg.1346 [g228] or g.2675.peg.207 [g229].
- (R)-3-Hydroxytetradecanoyl-[acyl-carrier protein] + UDP-N-acetyl-alpha-D-glucosamine(2-) ⇌ acyl carrier protein + UDP-3-O-(3-hydroxytetradecanoyl)-N-acetylglucosamine in the cytosol. UDP-N-acetylglucosamine acyltransferase (EC 2.3.1.129), encoded by g.2675.peg.107 [g592].
- Water + UDP-3-O-(3-hydroxytetradecanoyl)-N-acetylglucosamine → acetate + UDP-3-O-(3-hydroxytetradecanoyl)-D-glucosamine in the cytosol. UDP-3-O-acetylglucosamine deacetylase (EC 3.5.1.108), encoded by g.2675.peg.1109 [g601].
- (R)-3-Hydroxytetradecanoyl-[acyl-carrier protein] + UDP-3-O-(3-hydroxytetradecanoyl)-D-glucosamine → acyl carrier protein + proton + UDP-2,3-bis(3-hydroxytetradecanoyl)glucosamine in the cytosol. UDP-3-O-(3-hydroxymyristoyl)glucosamine acyltransferase (EC 2.3.1.191), encoded by g.2675.peg.265 [g589].
- 2,3-Bis(3-hydroxytetradecanoyl)-beta-D-glucosaminyl 1-phosphate + UDP-2,3-bis(3-hydroxytetradecanoyl)glucosamine → proton + Lipid A Disaccharide + UDP in the cytosol. Lipid A disaccaride synthase (EC 2.4.1.182), encoded by g.2675.peg.941 [g388].
- ATP + Lipid A Disaccharide → ADP + proton + 2,3,23-Tetrakis(beta-hydroxymyristoyl)-D-glucosaminyl-1,6-beta-D-glucosamine 1,4-bisphosphate in the cytosol. Tetraacyldisaccharide 4kinase (EC 2.7.1.130), encoded by g.2675.peg.2039 [g558].
- CMP-3-deoxy-D-manno-octulosonate + 2,3,23-Tetrakis(beta-hydroxymyristoyl)-D-glucosaminyl-1,6-beta-D-glucosamine 1,4-bisphosphate → CMP + proton + KDO-lipid IV(A) in the cytosol. 3-deoxy-D-manno-octulosonic acid transferase (EC 2.4.99.12), encoded by g.2675.peg.1503 [g146].
- Water + UDP-2,3-bis(3-hydroxytetradecanoyl)glucosamine → 2 proton + 2,3-Bis(3-hydroxytetradecanoyl)-beta-D-glucosaminyl 1-phosphate + UMP in the cytosol. UDP-sugar hydrolase (EC 3.6.1.45), encoded by g.2675.peg.191 [g609].
- KDO(2)-lipid IV(A) with laurate + Myristoyl-ACP (n-C14:0ACP) → acyl carrier protein + KDO(2)-lipid (A) in the cytosol. Endotoxin Synthesis (myristoyl transferase) (EC 2.3.1.-), encoded by Unknown [g14].
- ADP-L-glycero-D-manno-heptose + KDO(2)-lipid (A) → ADP + proton + heptosyl-kdo2-lipidA in the cytosol. heptosyltransferase I (LPS core synthesis) (EC 2.4.1.-), encoded by Unknown [g14].
- ADP-L-glycero-D-manno-heptose + heptosyl-kdo2-lipidA → ADP + proton + heptosyl-heptosyl-kdo2-lipidA in the cytosol. heptosyltransferase II (LPS core synthesis) (EC 2.4.1.-), encoded by g.2675.peg.458 [g340] or g.2675.peg.499 [g341] or g.2675.peg.96 [g342].
- ATP + heptosyl-heptosyl-kdo2-lipidA → ADP + proton + phospho-heptosyl-heptosyl-kdo2-lipidA in the cytosol. LPS heptose kinase I (LPS core synthesis) (EC 2.7.1.166), encoded by Unknown [g14].
- ADP-L-glycero-D-manno-heptose + phospho-heptosyl-heptosyl-kdo2-lipidA → ADP + proton + heptosyl-phospho-heptosyl-heptosyl-kdo2-lipidA in the cytosol. heptosyltransferase III (LPS core synthesis) (EC 2.4.1.-), encoded by Unknown [g14].
- ATP + heptosyl-phospho-heptosyl-heptosyl-kdo2-lipidA → ADP + proton + phospho-heptosyl-phospho-heptosyl-heptosyl-kdo2-lipidA in the cytosol. LPS heptose kinase II (LPS core synthesis) (EC 2.7.1.167), encoded by Unknown [g14].
- CMP-3-deoxy-D-manno-octulosonate + phospho-heptosyl-phospho-heptosyl-heptosyl-kdo2-lipidA → CMP + proton + kdo-phospho-heptosyl-phospho-heptosyl-heptosyl-kdo2-lipidA in the cytosol. 3-deoxy-D-manno-octulosonic acid transferase III (LPS core biosynthesis) (EC 2.4.99.12), encoded by Unknown [g14].
- dTDP-L-rhamnose + kdo-phospho-heptosyl-phospho-heptosyl-heptosyl-kdo2-lipidA → dTDP + proton + inner core oligosaccharide lipid A (E coli) in the cytosol. rhamnosyltransferase I (LPS core biosynthesis) (EC 2.4.1.-), encoded by Unknown [g14].
- inner core oligosaccharide lipid A (E coli) + UDPglucose → glucosyl-inner core oligosaccharide lipid A + proton + UDP in the cytosol. glucosyltransferase I (LPS core synthesis) (EC 2.4.1.-), encoded by Unknown [g14].
- glucosyl-inner core oligosaccharide lipid A + UDPglucose → galactosyl-glucosyl-inner core oligosaccharide lipid A + proton + UDP in the cytosol. galactosyltransferase I (LPS core synthesis) (EC 2.4.1.-), encoded by Unknown [g14].
- galactosyl-glucosyl-inner core oligosaccharide lipid A + UDPglucose → glucosyl-galactosyl-glucosyl-inner core oligosaccharide lipid A + proton + UDP in the cytosol. glucosyltransferase II (LPS core synthesis) (EC 2.4.1.-), encoded by Unknown [g14].
- glucosyl-galactosyl-glucosyl-inner core oligosaccharide lipid A + UDPglucose → glucosyl-glucosyl-galactosyl-glucosyl-inner core oligosaccharide lipid A + proton + UDP in the cytosol. glucosyltransferase III (LPS core synthesis) (EC 2.4.1.-), encoded by Unknown [g14].
- ADP-L-glycero-D-manno-heptose + glucosyl-glucosyl-galactosyl-glucosyl-inner core oligosaccharide lipid A → ADP + core oligosaccharide lipid A + proton in the cytosol. heptosyltransferase IV (LPS core synthesis) (EC 2.4.1.56), encoded by Unknown [g14].
- ATP + D-Glycero-D-manno-heptose 7-phosphate → ADP + D-Glycero-D-manno-heptose 1,7-bisphosphate + proton in the cytosol. D-glycero-D-manno-heptose 7-phosphate kinase (EC 2.7.1.167, 2.7.7.70), encoded by Unknown [g14].
- D-Glycero-D-manno-heptose 1,7-bisphosphate + Water → D-Glycero-D-manno-heptose 1-phosphate + hydrogenphosphate in the cytosol. D-glycero-D-manno-heptose 1,7-bisphosphate phosphatase (EC 3.1.3.82, 3.1.3.83), encoded by g.2675.peg.1941 [g321].
- ATP + D-Glycero-D-manno-heptose 1-phosphate + proton → ADP-D-glycero-D-manno-heptose + Diphosphate in the cytosol. D-glycero-D-manno-hepose 1-phosphate adenyltransferase (EC 2.7.1.167, 2.7.7.70), encoded by Unknown [g14].
- ADP-D-glycero-D-manno-heptose → ADP-L-glycero-D-manno-heptose in the cytosol. ADP-D-glycero-D-manno-heptose epimerase (EC 5.1.3.20), encoded by g.2675.peg.220 [g67] or g.2675.peg.1541 [g68].
- Water + 3-Deoxy-D-manno-octulosonate 8-phosphate → 3-Deoxy-D-manno-2-octulosonate + hydrogenphosphate in the cytosol. 3-deoxy-manno-octulosonate-8-phosphatase (EC 3.1.3.45), encoded by g.2675.peg.1081 [g377].
- CTP + 3-Deoxy-D-manno-2-octulosonate → CMP-3-deoxy-D-manno-octulosonate + Diphosphate in the cytosol. 3-deoxy-manno-octulosonate cytidylyltransferase (EC 2.7.7.38), encoded by g.2675.peg.2117 [g376] or g.2675.peg.313 [g180] or g.2675.peg.598 [g179].

Genes: g.2675.peg.220, g.2675.peg.1541, g.2675.peg.1346, g.2675.peg.207, Unknown, g.2675.peg.1941, g.2675.peg.458, g.2675.peg.499, g.2675.peg.96, g.2675.peg.2117, g.2675.peg.313, g.2675.peg.598, g.2675.peg.1081, g.2675.peg.941, g.2675.peg.1503, g.2675.peg.2039, g.2675.peg.265, g.2675.peg.107, g.2675.peg.1109, g.2675.peg.191